Vitamin B6 metabolism in Cutibacterium acnes 266
Subsystem of 909952.3 (emmamglass/PATHGENN), a genome-scale metabolic model of Cutibacterium acnes 266. It holds 8 reactions and 6 genes.
The model file names no subsystems; reactions are grouped by the subsystem or pathway that their identifiers have in BiGG, VMH, KEGG or MetaCyc, so a group may be only a fragment of its pathway.
Gene identifiers with a prefix, such as pak:HMPREF0675_3526, appear to be sequence matches in KEGG and can belong to other species.

reaction | equation | compartment | EC | gene rule | PMID
rxn03445_c: O-Phospho-4-hydroxy-L-threonine:2-oxoglutarate aminotransferase | 4-(Phosphonooxy)-threonine + 2-Oxoglutarate <-> 2-Oxo-3-hydroxy-4-phosphobutanoate + L-Glutamate | cytosol | 2.6.1.52 | pak:HMPREF0675_3526 | -
rxn38275_c: PYRIDOXINE-4-DEHYDROGENASE-RXN | Pyridoxol + NADP <-> Pyridoxal + NADPH + H+ | cytosol | 1.1.1.65 | pac:PPA0555 or thg:TCELL_1034 | -
rxn38691_c: Rxnbwi-11.D | ATP + Pyridoxal <-> Pyridoxal phosphate + ADP + H+ | cytosol | 2.7.1.35 | pacc:PAC1_08815 | -
rxn03951_c: NAD-dependent threonine 4-phosphate dehydrogenase | NAD + 4-(Phosphonooxy)-threonine <-> 2-Amino-3-oxo-4-phosphonooxybutyrate + NADH + H+ | cytosol | 1.1.1.262 | rhj:HZY79_12550 | -
rxn05116_c: rxn05116 | H+ + 2-Amino-3-oxo-4-phosphonooxybutyrate -> 3-Amino-2-oxopropyl phosphate + CO2 | cytosol | - | rhj:HZY79_12550 | -
rxn03446_c: O-Phospho-4-hydroxy-L-threonine phospho-lyase (adding water) | H2O + 4-(Phosphonooxy)-threonine -> 4-Hydroxy-L-threonine + Phosphate | cytosol | 4.2.3.1 | pak:HMPREF0675_4320 | -
rxn38692_c: 2.7.1.35 (Plastidal) | ATP + Pyridoxol <-> Pyridoxine phosphate + ADP + H+ | cytosol | 2.7.1.-, 2.7.1.35 | pacc:PAC1_08815 | -
rxn38694_c: 2.7.1.35 (Plastidal) | PM + ATP <-> Pyridoxamine phosphate + ADP + H+ | cytosol | 2.7.1.35 | pacc:PAC1_08815 | -

Genes: pak:HMPREF0675_3526, pac:PPA0555, thg:TCELL_1034, rhj:HZY79_12550, pak:HMPREF0675_4320, pacc:PAC1_08815